FNED7-bin-9 (celawson87/reverseEcology): Pantothenate and CoA biosynthesis
Organism: an organism or community that the file does not name
13 reactions and 11 genes.
The model file names no subsystems; reactions are grouped by the subsystem or pathway that their identifiers have in BiGG, VMH, KEGG or MetaCyc, so a group may be only a fragment of its pathway.

reaction | equation | compartment | EC | gene rule | PMID
CoA:apo-[acyl-carrier-protein] pantetheinephosphotransferase | CoA + apo-ACP ⇌ Adenosine 3-5-bisphosphate + H+ + ACP | cytosol | 2.7.8.-, 2.7.8.7 | FNED7-bin-9_CDS_1904 | -
ATP:pantothenate 4'-phosphotransferase | ATP + PAN ⇌ ADP + H+ + 4-phosphopantothenate | cytosol | 2.7.1.33 | FNED7-bin-9_CDS_1697 or FNED7-bin-9_CDS_1640 or FNED7-bin-9_CDS_1640 | -
4 Phosphopantothenate L cysteine ligase | CTP + L-Cysteine + 4-phosphopantothenate → PPi + CMP + 2 H+ + (R)-4'-Phosphopantothenoyl-L-cysteine | cytosol | 6.3.2.5 | FNED7-bin-9_CDS_1529 | -
ATP:pantothenate 4'-phosphotransferase | ATP + N-Pantothenoylcysteine ⇌ ADP + H+ + (R)-4'-Phosphopantothenoyl-L-cysteine | cytosol | 2.7.1.33 | FNED7-bin-9_CDS_1640 | -
N-[(R)-4'-Phosphopantothenoyl]-L-cysteine carboxy-lyase | H+ + (R)-4'-Phosphopantothenoyl-L-cysteine → CO2 + Phosphopantetheine | cytosol | 4.1.1.36 | FNED7-bin-9_CDS_1529 and FNED7-bin-9_CDS_1529 | -
ATP:pantetheine-4'-phosphate adenylyltransferase | ATP + Phosphopantetheine ⇌ PPi + Dephospho-CoA | cytosol | 2.7.7.3 | FNED7-bin-9_CDS_1411 or FNED7-bin-9_CDS_2329 | -
ATP:dephospho-CoA 3'-phosphotransferase | ATP + Dephospho-CoA → ADP + CoA + H+ | cytosol | 2.7.1.24 | FNED7-bin-9_CDS_2181 | -
ATP:pantothenate 4'-phosphotransferase | ATP + Pantetheine ⇌ ADP + H+ + Phosphopantetheine | cytosol | 2.7.1.33, 2.7.1.34 | FNED7-bin-9_CDS_1640 | -
4 Phosphopantothenate L cysteine ligase | ATP + L-Cysteine + 4-phosphopantothenate → PPi + AMP + 2 H+ + (R)-4'-Phosphopantothenoyl-L-cysteine | cytosol | 6.3.2.5, 6.3.2.51 | FNED7-bin-9_CDS_1529 | -
Pantoate NADP 2 oxidoreductase | NADP + Pantoate ⇌ NADPH + H+ + 2-Dehydropantoate | cytosol | 1.1.1.169 | FNED7-bin-9_CDS_1997 | -
5 10 Methylenetetrahydrofolate 3 methyl 2 oxobutanoate hydroxymethyltransferase | H2O + 3-Methyl-2-oxobutanoate + 5-10-Methylenetetrahydrofolate ⇌ Tetrahydrofolate + 2-Dehydropantoate | cytosol | 2.1.2.11 | FNED7-bin-9_CDS_2080 or FNED7-bin-9_CDS_1879 | -
2,3-Dihydroxy-3-methylbutanoate:NADP+ oxidoreductase (isomerizing) | NADPH + H+ + ALCTT ⇌ NADP + 2,3-Dihydroxy-isovalerate | cytosol | 1.1.1.86 | FNED7-bin-9_CDS_1997 or FNED7-bin-9_CDS_1997 | -
2,3-Dihydroxy-3-methylbutanoate hydro-lyase | 2,3-Dihydroxy-isovalerate → H2O + 3-Methyl-2-oxobutanoate | cytosol | 4.2.1.9 | FNED7-bin-9_CDS_2000 | -

Genes: FNED7-bin-9_CDS_1529, FNED7-bin-9_CDS_2000, FNED7-bin-9_CDS_2181, FNED7-bin-9_CDS_1411, FNED7-bin-9_CDS_2329, FNED7-bin-9_CDS_1904, FNED7-bin-9_CDS_1697, FNED7-bin-9_CDS_1640, FNED7-bin-9_CDS_1997, FNED7-bin-9_CDS_2080, FNED7-bin-9_CDS_1879